A KEGG organism pathway
Organism: Methylobacterium sp. NMS14P (Prokaryotes > Bacteria > Alphaproteobacteria > Methylobacterium)
Projected from a reference pathway through KEGG orthologs, so not all of it need apply to this organism.
Only part of this genome's gene assignments is listed here. (part 5 of 5)

Further reactions
- Links Ubiquinol and Ubiquinone. 2 Ubiquinol + Oxygen + 4 H+ <=> 2 Ubiquinone + 2 H2O + 4 H+ (R11325, EC 7.1.1.7). Catalysed by cytochrome bd ubiquinol oxidase subunit II: cydB (LOK46_00970), cydB (LOK46_26080), cydB (LOK46_26430).
- Links Ubiquinol and Ubiquinone. 2 Ubiquinol + Oxygen + 8 H+ <=> 2 Ubiquinone + 2 H2O + 8 H+ (R11335, EC 7.1.1.3). Catalysed by cytochrome o ubiquinol oxidase subunit II: cyoA (LOK46_09140); cytochrome o ubiquinol oxidase subunit I: cyoB (LOK46_09145).
- meso-2,6-Diaminoheptanedioate <=> UDP-N-acetylmuramoyl-L-alanyl-gamma-D-glutamyl-meso-2,6-diaminopimelate. ATP + UDP-N-acetylmuramoyl-L-alanyl-D-glutamate + meso-2,6-Diaminoheptanedioate <=> ADP + Orthophosphate + UDP-N-acetylmuramoyl-L-alanyl-gamma-D-glutamyl-meso-2,6-diaminopimelate (R02788, EC 6.3.2.13). Catalysed by UDP-N-acetylmuramoyl-L-alanyl-D-glutamate--2,6-diaminopimelate ligase: LOK46_12705.
- UDP-N-acetylmuramoyl-L-alanyl-gamma-D-glutamyl-meso-2,6-diaminopimelate <=> UDP-N-acetylmuramoyl-L-alanyl-D-glutamyl-6-carboxy-L-lysyl-D-alanyl-D-alanine. ATP + UDP-N-acetylmuramoyl-L-alanyl-gamma-D-glutamyl-meso-2,6-diaminopimelate + D-Alanyl-D-alanine <=> ADP + Orthophosphate + UDP-N-acetylmuramoyl-L-alanyl-D-glutamyl-6-carboxy-L-lysyl-D-alanyl-D-alanine (R04617, EC 6.3.2.10). Catalysed by UDP-N-acetylmuramoyl-tripeptide--D-alanyl-D-alanine ligase: LOK46_12700.
- UDP-N-acetylmuramoyl-L-alanyl-D-glutamyl-6-carboxy-L-lysyl-D-alanyl-D-alanine <=> Undecaprenyl-diphospho-N-acetylmuramoyl-L-alanyl-D-glutamyl-meso-2,6-diaminopimeloyl-D-alanyl-D-alanine. UDP-N-acetylmuramoyl-L-alanyl-D-glutamyl-6-carboxy-L-lysyl-D-alanyl-D-alanine + di-trans,poly-cis-Undecaprenyl phosphate <=> UMP + Undecaprenyl-diphospho-N-acetylmuramoyl-L-alanyl-D-glutamyl-meso-2,6-diaminopimeloyl-D-alanyl-D-alanine (R05630, EC 2.7.8.13). Catalysed by phospho-N-acetylmuramoyl-pentapeptide-transferase: mraY (LOK46_12695).
- Undecaprenyl-diphospho-N-acetylmuramoyl-L-alanyl-D-glutamyl-meso-2,6-diaminopimeloyl-D-alanyl-D-alanine <=> Undecaprenyl-diphospho-N-acetylmuramoyl-(N-acetylglucosamine)-L-alanyl-D-glutamyl-meso-2,6-diaminopimeloyl-D-alanyl-D-alanine. Undecaprenyl-diphospho-N-acetylmuramoyl-L-alanyl-D-glutamyl-meso-2,6-diaminopimeloyl-D-alanyl-D-alanine + UDP-N-acetyl-alpha-D-glucosamine <=> Undecaprenyl-diphospho-N-acetylmuramoyl-(N-acetylglucosamine)-L-alanyl-D-glutamyl-meso-2,6-diaminopimeloyl-D-alanyl-D-alanine + UDP (R05032, EC 2.4.1.227). Catalysed by UDP-N-acetylglucosamine--N-acetylmuramyl-(pentapeptide) pyrophosphoryl-undecaprenol N-acetylglucosamine transferase: murG (LOK46_12675).
- UDP-glucose <=> D-Glucose 1-phosphate. UDP-glucose + H2O <=> UMP + D-Glucose 1-phosphate (R00287, EC 3.6.1.9). Catalysed by nucleoside triphosphate diphosphatase: mazG.
- alpha,alpha'-Trehalose 6-phosphate <=> alpha,alpha-Trehalose. alpha,alpha'-Trehalose 6-phosphate + H2O <=> alpha,alpha-Trehalose + Orthophosphate (R02778, EC 3.1.3.12). Catalysed by trehalose 6-phosphate phosphatase: otsB (LOK46_28735).
- UDP-glucose <=> Cellulose. UDP-glucose + Cellulose <=> UDP + Cellulose (R02889, EC 2.4.1.12). Catalysed by cellulose synthase (UDP-forming): bcsA (LOK46_01385), bcsA (LOK46_25775).
- Cellulose <=> Cellodextrin. Cellulose + H2O <=> Cellulose + Cellodextrin (R11307, EC 3.2.1.4). Catalysed by endoglucanase: LOK46_06655.
- Cellodextrin <=> Cellobiose (R11308, EC 3.2.1.4). Catalysed by endoglucanase: LOK46_06655.
- D-Glucarate <=> 5-Dehydro-4-deoxy-D-glucarate. D-Glucarate <=> 5-Dehydro-4-deoxy-D-glucarate + H2O (R02752, EC 4.2.1.40). Catalysed by glucarate dehydratase: gudD (LOK46_27625).
- 5-Dehydro-4-deoxy-D-glucarate <=> 2,5-Dioxopentanoate. 5-Dehydro-4-deoxy-D-glucarate <=> 2,5-Dioxopentanoate + H2O + CO2 (R02279, EC 4.2.1.41). Catalysed by 5-dehydro-4-deoxyglucarate dehydratase: kdgD (LOK46_27615).
- D-Glucarate <=> 2-Dehydro-3-deoxy-D-glucarate. D-Glucarate <=> 2-Dehydro-3-deoxy-D-glucarate + H2O (R08056, EC 4.2.1.40). Catalysed by glucarate dehydratase: gudD.
- (Indol-3-yl)acetamide <=> 3-Indoleacetonitrile. (Indol-3-yl)acetamide <=> 3-Indoleacetonitrile + H2O (R04020, EC 4.2.1.84). Catalysed by nitrile hydratase subunit alpha: nthA (LOK46_04785); nitrile hydratase subunit beta: nthB (LOK46_04790).
- 3-Indoleacetonitrile <=> Indole-3-acetate. 3-Indoleacetonitrile + 2 H2O <=> Indole-3-acetate + Ammonia (R03093, EC 3.5.5.1). Catalysed by nitrilase: LOK46_01240.
- 3-Hydroxyanthranilate <=> Cinnavalininate. 2 3-Hydroxyanthranilate + 4 Oxygen <=> Cinnavalininate + 2 Superoxide + 2 Hydrogen peroxide + 2 H+ (R02670, EC 1.11.1.21, 1.11.1.6). Catalysed by catalase: LOK46_01490, LOK46_03400, LOK46_23640; catalase-peroxidase: katG.
- Nicotinate D-ribonucleotide <=> Nicotinate. Nicotinate D-ribonucleotide + Diphosphate + ADP + Orthophosphate <=> Nicotinate + 5-Phospho-alpha-D-ribose 1-diphosphate + ATP + H2O + H+ (R01724, EC 6.3.4.21). Catalysed by nicotinate phosphoribosyltransferase: pncB (LOK46_11585).
- Nicotinate <=> Nicotinamide. Nicotinamide + H2O <=> Nicotinate + Ammonia (R01268, EC 3.5.1.19). Catalysed by nicotinamidase/pyrazinamidase: pncA (LOK46_08845).
- Nicotinate D-ribonucleotide <=> Deamino-NAD+. Deamino-NAD+ + H2O <=> AMP + Nicotinate D-ribonucleotide (R03004, EC 3.6.1.22, 3.6.1.9). Catalysed by NAD+ diphosphatase: nudC (LOK46_12370); nucleoside triphosphate diphosphatase: mazG.
- Nicotinate D-ribonucleotide <=> Nicotinate D-ribonucleoside. Nicotinate D-ribonucleotide + H2O <=> Nicotinate D-ribonucleoside + Orthophosphate (R03346, EC 3.1.3.5). Catalysed by 5'/3'-nucleotidase: surE.
- dGDP <=> dGTP. dGTP + Pyruvate <=> dGDP + Phosphoenolpyruvate (R01858, EC 2.7.1.40). Catalysed by pyruvate kinase: pyk.
- dGDP <=> dGMP. ATP + dGMP <=> ADP + dGDP (R02090, EC 2.7.4.8). Catalysed by guanylate kinase: gmk.
- dCDP <=> dCMP. ATP + dCMP <=> ADP + dCDP (R01665, EC 2.7.4.25). Catalysed by CMP/dCMP kinase: cmk.
- L-Alanine <=> D-Alanine (R00401, EC 5.1.1.1). Catalysed by alanine racemase: alr (LOK46_20575), alr (LOK46_25895).
- Formate <=> CO2. Formate + NAD+ <=> H+ + CO2 + NADH (R00519, EC 1.17.1.9). Catalysed by formate dehydrogenase major subunit: fdnG (LOK46_05715), fdhF (LOK46_26795).
- Formyl-CoA <=> Oxalyl-CoA. Oxalyl-CoA <=> Formyl-CoA + CO2 (R01908, EC 4.1.1.8). Catalysed by oxalyl-CoA decarboxylase: oxc (LOK46_29185).
- Formyl-CoA + Oxalate <=> Oxalyl-CoA + Formate. Formyl-CoA + Oxalate <=> Formate + Oxalyl-CoA (R07290, EC 2.8.3.16). Catalysed by formyl-CoA transferase: frc (LOK46_15105), frc (LOK46_29170).
- 5,10-Methenyltetrahydromethanopterin <=> 5,10-Methylenetetrahydromethanopterin. 5,10-Methylenetetrahydromethanopterin + NADP+ <=> 5,10-Methenyltetrahydromethanopterin + NADPH (R08059, EC 1.5.1.-). Catalysed by methylene-tetrahydromethanopterin dehydrogenase: LOK46_02870.
- 4-Guanidinobutanoate <=> 4-Aminobutanoate. L-Arginine + 4-Aminobutanoate <=> L-Ornithine + 4-Guanidinobutanoate (R01989, EC 2.1.4.1). Catalysed by glycine amidinotransferase: LOK46_05155.
- Indole <=> L-Tryptophan. L-Serine + Indole <=> L-Tryptophan + H2O (R00674, EC 4.2.1.20). Catalysed by tryptophan synthase alpha chain: trpA.
- Pyridoxamine phosphate <=> Pyridoxamine. ATP + Pyridoxamine <=> ADP + Pyridoxamine phosphate (R02493, EC 2.7.1.35). Catalysed by pyridoxine kinase: pdxY.
- O-Phospho-L-serine <=> L-Cysteine. O-Phospho-L-serine + Hydrogen sulfide <=> L-Cysteine + Orthophosphate (R07274, EC 2.5.1.47). Catalysed by cysteine synthase: LOK46_30515.
- Thiamine <=> 5-(2-Hydroxyethyl)-4-methylthiazole + 4-Amino-5-hydroxymethyl-2-methylpyrimidine. Thiamine + H2O <=> 4-Amino-5-hydroxymethyl-2-methylpyrimidine + 5-(2-Hydroxyethyl)-4-methylthiazole + H+ (R02133, EC 3.5.99.2). Catalysed by thiaminase (transcriptional activator TenA): LOK46_18030.
- 4-Amino-5-aminomethyl-2-methylpyrimidine <=> 4-Amino-5-hydroxymethyl-2-methylpyrimidine. 4-Amino-5-aminomethyl-2-methylpyrimidine + H2O <=> 4-Amino-5-hydroxymethyl-2-methylpyrimidine + Ammonia (R09993, EC 3.5.99.2). Catalysed by thiaminase (transcriptional activator TenA): LOK46_18030.
- Thymine <=> Thymidine. Thymidine + Orthophosphate <=> Thymine + 2-Deoxy-D-ribose 1-phosphate (R01570, EC 2.4.2.4). Catalysed by thymidine phosphorylase: deoA (LOK46_20710).
- dTTP <=> dTMP. dTTP + H2O <=> dTMP + Diphosphate (R11323, EC 3.6.1.9). Catalysed by nucleoside triphosphate diphosphatase: mazG.
- Thymidine <=> dTMP. dTMP + H2O <=> Thymidine + Orthophosphate (R01569, EC 3.1.3.5). Catalysed by 5'/3'-nucleotidase: surE.
- 7,8-Diaminononanoate <=> 8-Amino-7-(carboxyamino)nonanoate. 7,8-Diaminononanoate + CO2 <=> 8-Amino-7-(carboxyamino)nonanoate (R12933, EC 6.3.3.3). Catalysed by dethiobiotin synthetase: bioD.
- (S)-Allantoin <=> (R)(-)-Allantoin (R03925, EC 5.1.99.3). Catalysed by allantoin racemase: LOK46_30975.
- Urea <=> HCO3-. Urea + 2 H2O <=> HCO3- + 2 Ammonia (R13420, EC 3.5.1.5). Catalysed by urease subunit alpha: ureC (LOK46_15480), ureC (LOK46_30640); urease subunit gamma/beta: LOK46_30645.
- Starch <=> Dextrin. Starch <=> Dextrin + Maltose (R02112, EC 3.2.1.1). Catalysed by maltose alpha-D-glucosyltransferase / alpha-amylase: treS (LOK46_08595).
- Maltodextrin <=> Maltose. Maltodextrin + H2O <=> Maltose (R11262, EC 3.2.1.1). Catalysed by maltose alpha-D-glucosyltransferase / alpha-amylase: treS.
- Maltose <=> alpha,alpha-Trehalose (R01557, EC 5.4.99.16). Catalysed by maltose alpha-D-glucosyltransferase / alpha-amylase: treS.
- Maltose <=> D-Glucose. Amylose + n D-Glucose <=> n Maltose (R05196, EC 2.4.1.25). Catalysed by 4-alpha-glucanotransferase: LOK46_08605.
- (S)-3-Sulfolactate <=> 3-Sulfopyruvate. (S)-3-Sulfolactate + NAD+ <=> 3-Sulfopyruvate + NADH + H+ (R05693, EC 1.1.1.310). Catalysed by (S)-sulfolactate dehydrogenase: LOK46_22665.
- Reduced FMN <=> Dimethylbenzimidazole. Reduced FMN + Oxygen <=> Dimethylbenzimidazole + D-Erythrose 4-phosphate + H2O (R09083, EC 1.13.11.79). Catalysed by 5,6-dimethylbenzimidazole synthase: bluB (LOK46_05370).
- Methylamine <=> N-Methyl-L-glutamate. Methylamine + L-Glutamate <=> Ammonia + N-Methyl-L-glutamate (R01586, EC 2.1.1.21). Catalysed by methylamine---glutamate N-methyltransferase subunit A: LOK46_25830.
- Molybdoenzyme molybdenum cofactor <=> Guanylyl molybdenum cofactor. Molybdoenzyme molybdenum cofactor + GTP <=> Guanylyl molybdenum cofactor + Diphosphate (R11581, EC 2.7.7.77). Catalysed by molybdenum cofactor guanylyltransferase: mobA (LOK46_11605).
- Ureidoacrylate <=> Aminoacrylate. Ureidoacrylate + H2O <=> Aminoacrylate + Carbamate (R09980, EC 3.5.1.110). Catalysed by ureidoacrylate peracid hydrolase: rutB.
- 5-Oxoproline <=> L-Glutamate. ATP + 5-Oxoproline + 2 H2O <=> ADP + Orthophosphate + L-Glutamate (R00251, EC 3.5.2.9). Catalysed by 5-oxoprolinase (ATP-hydrolysing) subunit A: LOK46_17830.
- Propanoate <=> Propanoyl-CoA. Acetyl-CoA + Propanoate <=> Acetate + Propanoyl-CoA (R00928, EC 2.8.3.1). Catalysed by propionate CoA-transferase: LOK46_12935.
- Putrescine <=> N-Acetylputrescine. Acetyl-CoA + Putrescine <=> CoA + N-Acetylputrescine (R01154, EC 2.3.1.57). Catalysed by diamine N-acetyltransferase: speG (LOK46_12470).
- L-Glutamate 5-semialdehyde <=> L-Glutamate. L-Glutamate 5-semialdehyde + NAD+ + H2O <=> L-Glutamate + NADH + H+ (R00245, EC 1.2.1.88). Catalysed by RHH-type transcriptional regulator, proline utilization regulon repressor / proline dehydrogenase / delta 1-pyrroline-5-carboxylate dehydrogenase: putA.
- 3'-Phosphoadenylyl sulfate <=> Adenylyl sulfate. 3'-Phosphoadenylyl sulfate + H2O <=> Adenylyl sulfate + Orthophosphate (R00508, EC 3.1.3.7). Catalysed by 3'(2'), 5'-bisphosphate nucleotidase: LOK46_21320.
- sn-Glycerol 3-phosphate <=> Glycerone phosphate. sn-Glycerol 3-phosphate + NAD+ <=> Glycerone phosphate + NADH + H+ (R00842, EC 1.1.1.94). Catalysed by glycerol-3-phosphate dehydrogenase (NAD(P)+): LOK46_09210.
- sn-Glycerol 3-phosphate <=> Glycerone phosphate. sn-Glycerol 3-phosphate + NADP+ <=> Glycerone phosphate + NADPH + H+ (R00844, EC 1.1.1.94). Catalysed by glycerol-3-phosphate dehydrogenase (NAD(P)+): LOK46_09210.
- sn-Glycerol 3-phosphate <=> Glycerol. ATP + Glycerol <=> ADP + sn-Glycerol 3-phosphate (R00847, EC 2.7.1.30). Catalysed by glycerol kinase: glpK (LOK46_11775).
- sn-Glycerol 3-phosphate <=> Glycerone phosphate. sn-Glycerol 3-phosphate + FAD <=> Glycerone phosphate + FADH2 (R00848, EC 1.1.5.3). Catalysed by glycerol-3-phosphate dehydrogenase: glpD (LOK46_11780), glpD (LOK46_17435).
- sn-Glycerol 3-phosphate <=> 1-Acyl-sn-glycerol 3-phosphate. Acyl phosphate + sn-Glycerol 3-phosphate <=> 1-Acyl-sn-glycerol 3-phosphate + Orthophosphate (R12241, EC 2.3.1.275). Catalysed by acyl phosphate:glycerol-3-phosphate acyltransferase: plsY (LOK46_02590).
- Ethanolamine <=> Acetaldehyde. Ethanolamine <=> Acetaldehyde + Ammonia (R00749, EC 4.3.1.7). Catalysed by ethanolamine ammonia-lyase small subunit: eutC (LOK46_17615).
- CDP-diacylglycerol <=> Phosphatidylglycerophosphate. CDP-diacylglycerol + sn-Glycerol 3-phosphate <=> CMP + Phosphatidylglycerophosphate (R01801, EC 2.7.8.5). Catalysed by CDP-diacylglycerol---glycerol-3-phosphate 3-phosphatidyltransferase: pgsA (LOK46_28285).
- D-Glucose 6-phosphate <=> D-Glucose. ATP + D-Glucose <=> ADP + D-Glucose 6-phosphate (R00299, EC 2.7.1.2). Catalysed by glucokinase: LOK46_28745.
- D-Glucose 6-phosphate <=> 1D-myo-Inositol 3-phosphate (R07324, EC 5.5.1.4). Catalysed by myo-inositol-1-phosphate synthase: LOK46_06935.
- Cys-Gly <=> Glycine + L-Cysteine. Cys-Gly + H2O <=> L-Cysteine + Glycine (R00899, EC 3.4.11.2). Catalysed by aminopeptidase N: pepN (LOK46_12740).
- R-S-Cysteinylglycine <=> S-Substituted L-cysteine. R-S-Cysteinylglycine + H2O <=> S-Substituted L-cysteine + Glycine (R04951, EC 3.4.11.2). Catalysed by aminopeptidase N: pepN.
- Glutathione disulfide <=> Glutathione. 2 Glutathione + NADP+ <=> Glutathione disulfide + NADPH + H+ (R00115, EC 1.8.1.7). Catalysed by glutathione reductase (NADPH): gor (LOK46_14645).
- Glutathione disulfide <=> Glutathione. Hydrogen peroxide + 2 Glutathione <=> Glutathione disulfide + 2 H2O (R00274, EC 1.11.1.9). Catalysed by glutathione peroxidase: LOK46_04515, LOK46_20740.
- L-Fuculose 1-phosphate <=> Glycerone phosphate. L-Fuculose 1-phosphate <=> Glycerone phosphate + (S)-Lactaldehyde (R02262, EC 4.1.2.17). Catalysed by L-fuculose-phosphate aldolase: LOK46_15115.
- (R)-Malate <=> Pyruvate. (R)-Malate + NAD+ <=> Pyruvate + CO2 + NADH + H+ (R00215, EC 1.1.1.83). Catalysed by tartrate dehydrogenase/decarboxylase / D-malate dehydrogenase: LOK46_04100.
- 4-Hydroxy-2-oxoglutarate <=> Glyoxylate. 4-Hydroxy-2-oxoglutarate <=> Pyruvate + Glyoxylate (R00470, EC 4.1.3.42). Catalysed by 2-dehydro-3-deoxyphosphogluconate aldolase / (4S)-4-hydroxy-2-oxoglutarate aldolase: eda.
- L-Asparagine <=> L-Aspartate. L-Asparagine + H2O <=> L-Aspartate + Ammonia (R00485, EC 3.5.1.1). Catalysed by L-asparaginase: LOK46_21275.
- Nitrile <=> Ammonia. Nitrile + 2 H2O <=> Carboxylate + Ammonia (R00540, EC 3.5.5.1). Catalysed by nitrilase: LOK46_01240.
- ITP <=> IMP. ITP + H2O <=> IMP + Diphosphate (R00720, EC 3.6.1.66). Catalysed by XTP/dITP diphosphohydrolase: rdgB; nucleoside triphosphate diphosphatase: mazG.
- ITP <=> IDP. ATP + IDP <=> ADP + ITP (R00722, EC 2.7.4.6). Catalysed by nucleoside-diphosphate kinase: ndk.
- Acyl-[acyl-carrier protein] <=> trans-2,3-Dehydroacyl-[acyl-carrier protein]. Acyl-[acyl-carrier protein] + NADP+ <=> trans-2,3-Dehydroacyl-[acyl-carrier protein] + NADPH + H+ (R01404, EC 1.3.1.10). Catalysed by enoyl-[acyl-carrier protein] reductase I: fabI.
- Cob(I)alamin <=> Cobamide coenzyme. ATP + Cob(I)alamin <=> Triphosphate + Cobamide coenzyme (R01492, EC 2.5.1.17). Catalysed by cob(I)alamin adenosyltransferase: cobO.
- Deoxycytidine <=> dCMP. dCMP + H2O <=> Deoxycytidine + Orthophosphate (R01664, EC 3.1.3.5). Catalysed by 5'/3'-nucleotidase: surE.
- Nicotinamide-beta-riboside <=> Nicotinamide D-ribonucleotide. Nicotinamide D-ribonucleotide + H2O <=> Nicotinamide-beta-riboside + Orthophosphate (R02323, EC 3.1.3.5). Catalysed by 5'/3'-nucleotidase: surE.
- Nicotinamide D-ribonucleotide <=> NAD+. NAD+ + H2O <=> AMP + Nicotinamide D-ribonucleotide (R00103, EC 3.6.1.22, 3.6.1.9). Catalysed by NAD+ diphosphatase: nudC; nucleoside triphosphate diphosphatase: mazG.
- 2,4-Diketo-3-deoxy-L-fuconate <=> (S)-Lactate. 2,4-Diketo-3-deoxy-L-fuconate + H2O <=> (S)-Lactate + Pyruvate (R10691, EC 3.7.1.26). Catalysed by 2,4-didehydro-3-deoxy-L-rhamnonate hydrolase: LOK46_27155.
- Deoxycytidine <=> Deoxyuridine. Deoxycytidine + H2O <=> Deoxyuridine + Ammonia (R02485, EC 3.5.4.5). Catalysed by cytidine deaminase: LOK46_20725.
- Deoxyuridine <=> dUMP. dUMP + H2O <=> Deoxyuridine + Orthophosphate (R02102, EC 3.1.3.5). Catalysed by 5'/3'-nucleotidase: surE.
- Deoxyuridine <=> Uracil. Deoxyuridine + Orthophosphate <=> Uracil + 2-Deoxy-D-ribose 1-phosphate (R02484, EC 2.4.2.4). Catalysed by thymidine phosphorylase: deoA.
- 2-Deoxy-D-ribose 5-phosphate <=> D-Glyceraldehyde 3-phosphate. 2-Deoxy-D-ribose 5-phosphate <=> D-Glyceraldehyde 3-phosphate + Acetaldehyde (R01066, EC 4.1.2.4). Catalysed by deoxyribose-phosphate aldolase: deoC (LOK46_20715).
- 3-Oxoacyl-[acyl-carrier protein] <=> (3R)-3-Hydroxyacyl-[acyl-carrier protein]. (3R)-3-Hydroxyacyl-[acyl-carrier protein] + NADP+ <=> 3-Oxoacyl-[acyl-carrier protein] + NADPH + H+ (R02767, EC 1.1.1.100). Catalysed by 3-oxoacyl-[acyl-carrier protein] reductase: LOK46_16570.
- (3R)-3-Hydroxyacyl-[acyl-carrier protein] <=> trans-2,3-Dehydroacyl-[acyl-carrier protein]. (3R)-3-Hydroxyacyl-[acyl-carrier protein] <=> trans-2,3-Dehydroacyl-[acyl-carrier protein] + H2O (R10208, EC 4.2.1.59). Catalysed by 3-hydroxyacyl-[acyl-carrier protein] dehydratase / trans-2-decenoyl-[acyl-carrier protein] isomerase: fabA.
- UDP-N-acetylmuramoyl-L-alanine <=> UDP-N-acetylmuramoyl-L-alanyl-D-glutamate. ATP + UDP-N-acetylmuramoyl-L-alanine + D-Glutamate <=> ADP + Orthophosphate + UDP-N-acetylmuramoyl-L-alanyl-D-glutamate (R02783, EC 6.3.2.9). Catalysed by UDP-N-acetylmuramoylalanine--D-glutamate ligase: murD (LOK46_12690).
- UDP-N-acetylmuramoyl-L-alanyl-gamma-D-glutamyl-L-lysine <=> UDPMurNAc(oyl-L-Ala-D-gamma-Glu-L-Lys-D-Ala-D-Ala). ATP + UDP-N-acetylmuramoyl-L-alanyl-gamma-D-glutamyl-L-lysine + D-Alanyl-D-alanine <=> ADP + Orthophosphate + UDPMurNAc(oyl-L-Ala-D-gamma-Glu-L-Lys-D-Ala-D-Ala) (R04573, EC 6.3.2.10). Catalysed by UDP-N-acetylmuramoyl-tripeptide--D-alanyl-D-alanine ligase: LOK46_12700.
- UDPMurNAc(oyl-L-Ala-D-gamma-Glu-L-Lys-D-Ala-D-Ala) <=> MurAc(oyl-L-Ala-D-gamma-Glu-L-Lys-D-Ala-D-Ala)-diphospho-undecaprenol. UDPMurNAc(oyl-L-Ala-D-gamma-Glu-L-Lys-D-Ala-D-Ala) + di-trans,poly-cis-Undecaprenyl phosphate <=> UMP + MurAc(oyl-L-Ala-D-gamma-Glu-L-Lys-D-Ala-D-Ala)-diphospho-undecaprenol (R05629, EC 2.7.8.13). Catalysed by phospho-N-acetylmuramoyl-pentapeptide-transferase: mraY.
- MurAc(oyl-L-Ala-D-gamma-Glu-L-Lys-D-Ala-D-Ala)-diphospho-undecaprenol <=> Undecaprenyl-diphospho-N-acetylmuramoyl-(N-acetylglucosamine)-L-alanyl-gamma-D-glutamyl-L-lysyl-D-alanyl-D-alanine. MurAc(oyl-L-Ala-D-gamma-Glu-L-Lys-D-Ala-D-Ala)-diphospho-undecaprenol + UDP-N-acetyl-alpha-D-glucosamine <=> Undecaprenyl-diphospho-N-acetylmuramoyl-(N-acetylglucosamine)-L-alanyl-gamma-D-glutamyl-L-lysyl-D-alanyl-D-alanine + UDP (R05662, EC 2.4.1.227). Catalysed by UDP-N-acetylglucosamine--N-acetylmuramyl-(pentapeptide) pyrophosphoryl-undecaprenol N-acetylglucosamine transferase: murG.
- XTP <=> Xanthosine 5'-phosphate. XTP + H2O <=> Xanthosine 5'-phosphate + Diphosphate (R02720, EC 3.6.1.66). Catalysed by XTP/dITP diphosphohydrolase: rdgB.
- Pantetheine <=> Pantetheine 4'-phosphate. ATP + Pantetheine <=> ADP + Pantetheine 4'-phosphate (R02971, EC 2.7.1.33). Catalysed by type I pantothenate kinase: coaA.
- UDP-N-acetylmuramoyl-L-alanine <=> UDP-N-acetylmuramate. ATP + UDP-N-acetylmuramate + L-Alanine <=> ADP + Orthophosphate + UDP-N-acetylmuramoyl-L-alanine (R03193, EC 6.3.2.8). Catalysed by UDP-N-acetylmuramate--alanine ligase: murC (LOK46_12670).
- 3'-AMP <=> Adenosine. 3'-AMP + H2O <=> Adenosine + Orthophosphate (R01562, EC 3.1.3.6). Catalysed by 5'/3'-nucleotidase: surE.
- 3'-UMP <=> Uridine. 3'-UMP + H2O <=> Uridine + Orthophosphate (R01877, EC 3.1.3.6). Catalysed by 5'/3'-nucleotidase: surE.
- Cyanate <=> Carbamate. Cyanate + H+ + HCO3- <=> CO2 + Carbamate (R03546, EC 4.2.1.104). Catalysed by cyanate lyase: cynS (LOK46_24865).
- Carbamate <=> Carbamoyl phosphate. ATP + Carbamate <=> ADP + Carbamoyl phosphate (R01395, EC 6.3.5.5). Catalysed by carbamoyl-phosphate synthase large subunit: carB; carbamoyl-phosphate synthase small subunit: carA.
- Hydrogen selenide <=> Selenophosphoric acid. ATP + Hydrogen selenide + H2O <=> AMP + Selenophosphoric acid + Orthophosphate (R03595, EC 2.7.9.3). Catalysed by selenide, water dikinase: selD (LOK46_28230).
- Selenophosphoric acid <=> L-Selenocysteinyl-tRNA(Sec). L-Seryl-tRNA(Sec) + Selenophosphoric acid <=> L-Selenocysteinyl-tRNA(Sec) + Orthophosphate (R08219, EC 2.9.1.1). Catalysed by L-seryl-tRNA(Ser) seleniumtransferase: selA (LOK46_27580).
- Phylloquinone <=> Phylloquinol. Phylloquinone + NADH + H+ <=> Phylloquinol + NAD+ (R03816, EC 1.6.5.2). Catalysed by NAD(P)H dehydrogenase (quinone): wrbA.
- Glutaminyl-tRNA <=> L-Glutamyl-tRNA(Gln). Glutaminyl-tRNA + L-Glutamate + Orthophosphate + ADP <=> L-Glutamyl-tRNA(Gln) + L-Glutamine + ATP + H2O (R03905, EC 6.3.5.7). Catalysed by aspartyl-tRNA(Asn)/glutamyl-tRNA(Gln) amidotransferase subunit A: LOK46_02050, LOK46_06515, LOK46_23765; aspartyl-tRNA(Asn)/glutamyl-tRNA(Gln) amidotransferase subunit B: gatB (LOK46_02630); aspartyl-tRNA(Asn)/glutamyl-tRNA(Gln) amidotransferase subunit C: gatC (LOK46_02615).
- 3'-CMP <=> Cytidine. 3'-CMP + H2O <=> Cytidine + Orthophosphate (R02370, EC 3.1.3.6). Catalysed by 5'/3'-nucleotidase: surE.
- 3-Hydroxyisovaleryl-CoA <=> 3-Methylcrotonyl-CoA. 3-Hydroxyisovaleryl-CoA <=> 3-Methylcrotonyl-CoA + H2O (R04137, EC 4.2.1.17). Catalysed by enoyl-CoA hydratase: LOK46_20000.
- (2S,3S)-3-Hydroxy-2-methylbutanoyl-CoA <=> 2-Methylbut-2-enoyl-CoA. (2S,3S)-3-Hydroxy-2-methylbutanoyl-CoA <=> 2-Methylbut-2-enoyl-CoA + H2O (R04204, EC 4.2.1.17). Catalysed by enoyl-CoA hydratase: LOK46_20000.
- 2-Methylbut-2-enoyl-CoA <=> (S)-2-Methylbutanoyl-CoA. (S)-2-Methylbutanoyl-CoA + Acceptor <=> 2-Methylbut-2-enoyl-CoA + Reduced acceptor (R03172, EC 1.3.8.7). Catalysed by acyl-CoA dehydrogenase: LOK46_17380.
- 4-Carboxy-4-hydroxy-2-oxoadipate <=> (1E)-4-Oxobut-1-ene-1,2,4-tricarboxylate. 4-Carboxy-4-hydroxy-2-oxoadipate <=> (1E)-4-Oxobut-1-ene-1,2,4-tricarboxylate + H2O (R04478, EC 4.2.1.83). Catalysed by 4-oxalmesaconate hydratase: LOK46_31375.
- Phenylpropanoate <=> cis-3-(Carboxy-ethyl)-3,5-cyclo-hexadiene-1,2-diol. Phenylpropanoate + Oxygen + NADH + H+ <=> cis-3-(Carboxy-ethyl)-3,5-cyclo-hexadiene-1,2-diol + NAD+ (R06782, EC 1.14.12.19). Catalysed by 3-phenylpropionate/trans-cinnamate dioxygenase ferredoxin reductase component: LOK46_01110.
- L-Selenocystathionine <=> Selenohomocysteine. L-Selenocystathionine + H2O <=> Selenohomocysteine + Ammonia + Pyruvate (R04941, EC 4.4.1.13). Catalysed by cysteine-S-conjugate beta-lyase: metC.
- Selenohomocysteine <=> L-Selenomethionine. Selenohomocysteine + 5-Methyltetrahydropteroyltri-L-glutamate <=> L-Selenomethionine + Tetrahydropteroyltri-L-glutamate (R09365, EC 2.1.1.13). Catalysed by 5-methyltetrahydrofolate--homocysteine methyltransferase: metH.
- L-Selenomethionine <=> Selenomethionyl-tRNA(Met). ATP + L-Selenomethionine + tRNA(Met) <=> AMP + Diphosphate + Selenomethionyl-tRNA(Met) (R04773, EC 6.1.1.10). Catalysed by methionyl-tRNA synthetase: metG (LOK46_08135).
- Guanosine 3'-phosphate <=> Guanosine. Guanosine 3'-phosphate + H2O <=> Guanosine + Orthophosphate (R02148, EC 3.1.3.6). Catalysed by 5'/3'-nucleotidase: surE.
- Chloroacetaldehyde <=> 2-Chloroethanol. 2-Chloroethanol + 2 Ferricytochrome cL <=> Chloroacetaldehyde + 2 Ferrocytochrome cL + 2 H+ (R09128, EC 1.1.2.7). Catalysed by methanol dehydrogenase (cytochrome c) subunit 1: LOK46_22645; methanol dehydrogenase (cytochrome c) subunit 2: LOK46_22630.
- Chloroacetic acid <=> Glycolate. Chloroacetic acid + H2O <=> Glycolate + Hydrochloric acid (R05287, EC 3.8.1.2). Catalysed by 2-haloacid dehalogenase: LOK46_24660, LOK46_27905.
- cis-2-Chloro-4-carboxymethylenebut-2-en-1,4-olide <=> 2-Chloromaleylacetate. cis-2-Chloro-4-carboxymethylenebut-2-en-1,4-olide + H2O <=> 2-Chloromaleylacetate (R05511, EC 3.1.1.45). Catalysed by carboxymethylenebutenolidase: LOK46_13890.
- D-Galactarate <=> 5-Dehydro-4-deoxy-D-glucarate. D-Galactarate <=> 5-Dehydro-4-deoxy-D-glucarate + H2O (R05608, EC 4.2.1.42). Catalysed by galactarate dehydratase: garD (LOK46_09370).
- Cobalt-precorrin 3 <=> Cobalt-precorrin 4. Cobalt-precorrin 3 + S-Adenosyl-L-methionine <=> Cobalt-precorrin 4 + S-Adenosyl-L-homocysteine (R05809, EC 2.1.1.131). Catalysed by precorrin-3B C17-methyltransferase / cobalt-factor III methyltransferase: cobJ.
- (R,R)-Tartaric acid <=> 2-Hydroxy-3-oxosuccinate. (R,R)-Tartaric acid + NAD+ <=> 2-Hydroxy-3-oxosuccinate + NADH + H+ (R06180, EC 1.1.1.93). Catalysed by tartrate dehydrogenase/decarboxylase / D-malate dehydrogenase: LOK46_04100.
- 4-Fluoromuconolactone <=> 2-Maleylacetate. 4-Fluoromuconolactone + H2O <=> 2-Maleylacetate + Hydrofluoric acid (R08121, EC 3.1.1.45). Catalysed by carboxymethylenebutenolidase: LOK46_13890.
- Chlorophyll b <=> Chlorophyllide b. Chlorophyllide b + Phytyl diphosphate <=> Chlorophyll b + Diphosphate (R09067, EC 2.5.1.62). Catalysed by chlorophyll/bacteriochlorophyll a synthase: chlG.
- Ethanol <=> Acetaldehyde. Ethanol + 2 Ferricytochrome cL <=> Acetaldehyde + 2 Ferrocytochrome cL + 2 H+ (R09127, EC 1.1.2.7). Catalysed by methanol dehydrogenase (cytochrome c) subunit 1: LOK46_22645; methanol dehydrogenase (cytochrome c) subunit 2: LOK46_22630.
- gamma-L-Glutamyl-L-2-aminobutyrate <=> Ophthalmate. ATP + gamma-L-Glutamyl-L-2-aminobutyrate + Glycine <=> ADP + Orthophosphate + Ophthalmate (R10994, EC 6.3.2.3). Catalysed by glutathione synthase: gshB.
- Acyl-[acyl-carrier protein] <=> Acyl phosphate. Acyl-[acyl-carrier protein] + Orthophosphate <=> Acyl phosphate + Acyl-carrier protein (R12240, EC 2.3.1.274). Catalysed by phosphate acyltransferase: plsX (LOK46_20950), plsX (LOK46_24185).
- Acyl-[acyl-carrier protein] + Malonyl-[acyl-carrier protein] <=> 3-Oxoacyl-[acyl-carrier protein] + CO2 + Acyl-carrier protein (R02768, EC 2.3.1.41). Catalysed by 3-oxoacyl-[acyl-carrier-protein] synthase I: fabB.

Other genes on the map
- petA (LOK46_02540): ubiquinol-cytochrome c reductase iron-sulfur subunit [K00411; EC 7.1.1.8]
- atpA (LOK46_03265): F-type H+/Na+-transporting ATPase subunit alpha [K02111; EC 7.1.2.2, 7.2.2.1]
- atpD (LOK46_03255): F-type H+/Na+-transporting ATPase subunit beta [K02112; EC 7.1.2.2, 7.2.2.1]
- LOK46_03250: F0F1 ATP synthase subunit epsilon [K02114]
- coxB (LOK46_00155): cytochrome c oxidase subunit II [K02275; EC 7.1.1.9]
- cyoC (LOK46_09150): cytochrome o ubiquinol oxidase subunit III [K02299]
- cyoD (LOK46_09155): cytochrome o ubiquinol oxidase subunit IV [K02300]
- LOK46_12710: penicillin-binding protein 2 [K03587; EC 3.4.16.4]
- mtgA (LOK46_03295): peptidoglycan glycosyltransferase [K03814; EC 2.4.99.28]
- LOK46_17105: penicillin-binding protein [K05366; EC 2.4.99.28, 3.4.16.4]
- pbpC (LOK46_04825): penicillin-binding protein 1C [K05367; EC 2.4.99.28]
- LOK46_17520: c-type cytochrome [K08738]
- crtI (LOK46_26970): diapolycopene oxygenase [K10210; EC 1.14.99.44]
- LOK46_22600: VWA domain-containing protein [K16259]

The pathway described above: Metabolic pathways - Methylobacterium sp. NMS14P
KEGG pathway mens01100

Modules complete in this genome
- Valine/isoleucine biosynthesis, pyruvate => valine / 2-oxobutanoate => isoleucine (M00019)
- Cysteine biosynthesis, serine => cysteine (M00021)
- Shikimate pathway, phosphoenolpyruvate + erythrose-4P => chorismate (M00022)
- Tryptophan biosynthesis, chorismate => tryptophan (M00023)
- Phenylalanine biosynthesis, chorismate => phenylpyruvate => phenylalanine (M00024)
- Histidine biosynthesis, PRPP => histidine (M00026)
- Ornithine biosynthesis, glutamate => ornithine (M00028)
- Formaldehyde assimilation, serine pathway (M00346)
- De novo purine biosynthesis, PRPP + glutamine => IMP (M00048)
- Adenine ribonucleotide biosynthesis, IMP => ADP,ATP (M00049)
- Polyamine biosynthesis, arginine => ornithine => putrescine (M00134)
- NADH:quinone oxidoreductase, prokaryotes (M00144)
- Succinate dehydrogenase, prokaryotes (M00149)
- Citrate cycle, first carbon oxidation, oxaloacetate => 2-oxoglutarate (M00010)
- Citrate cycle, second carbon oxidation, 2-oxoglutarate => oxaloacetate (M00011)
- Glycolysis, core module involving three-carbon compounds (M00002)
- Gluconeogenesis, oxaloacetate => fructose-6P (M00003)
- Pentose phosphate pathway, oxidative phase, glucose-6P => ribulose-5P (M00006)
- Pentose phosphate pathway, non-oxidative phase, fructose-6P => ribose-5P (M00007)
- Entner-Doudoroff pathway, glucose-6P => glyceraldehyde-3P + pyruvate (M00008)
- Proline biosynthesis, glutamate => proline (M00015)
- Lysine biosynthesis, succinyl-DAP pathway, aspartate => lysine (M00016)
- Coenzyme A biosynthesis, pantothenate => CoA (M00120)
- Ethylmalonyl pathway (M00373)
- Biotin biosynthesis, pimeloyl-ACP/CoA => biotin (M00123)
- Assimilatory sulfate reduction, sulfate => H2S (M00176)
- Cytochrome bc1 complex respiratory unit (M00151)
- Cytochrome c oxidase, prokaryotes (M00155)
- UDP-Glc biosynthesis, Glc => UDP-Glc (M00549)
- Cytochrome o ubiquinol oxidase (M00417)
- Isoleucine biosynthesis, threonine => 2-oxobutanoate => isoleucine (M00570)
- F-type ATPase, prokaryotes and chloroplasts (M00157)
- Leucine biosynthesis, 2-oxoisovalerate => 2-oxoisocaproate (M00432)
- Fatty acid biosynthesis, elongation (M00083)
- CAM (Crassulacean acid metabolism), dark (M00168)
- beta-Oxidation (M00087)
- CAM (Crassulacean acid metabolism), light (M00169)
- dTDP-L-Rha biosynthesis, Glc-1P => dTDP-L-Rha (M00793)
- Glycogen biosynthesis, glucose-1P => glycogen/starch (M00854)
- Lipoic acid biosynthesis, plants and bacteria, octanoyl-ACP => dihydrolipoyl-E2/H (M00881)
- Betaine degradation, bacteria, betaine => pyruvate (M00975)
- Proline degradation, proline => glutamate (M00970)
- UDP-GlcNAc biosynthesis, prokaryotes, Fru-6P => UDP-GlcNAc (M00909)
- UDP-MurNAc biosynthesis, Fru-6P => UDP-MurNAc (M00995)
- PreQ1 biosynthesis, GTP => 7-Aminomethyl-7-deazaguanine (M00988)
- Spirilloxanthin biosynthesis, bacteria, lycopene => spirilloxanthin (M01039)
- GDP-D-Rha biosynthesis, GDP-Man => GDP-D-Rha (M01018)
